One subsystem of bin_15_metaspades (gzampieri/coco_paper), a genome-scale metabolic model of an organism or community that the file does not name: 5 reactions and 4 genes.
The model file names no subsystems; reactions are grouped by the subsystem or pathway that their identifiers have in BiGG, VMH, KEGG or MetaCyc, so a group may be only a fragment of its pathway.

1. Histidase r, EC 4.3.1.3
   L-Histidine -> Ammonium + Urocanate  (cytosol)
   Genes: bin_15_metaspades__1_87

2. Urocanase, EC 4.2.1.49
   H2O + Urocanate -> 4-Imidazolone-5-propanoate  (cytosol)
   Genes: bin_15_metaspades__5_101

3. Imidazolonepropionase, EC 3.5.2.7
   H2O + 4-Imidazolone-5-propanoate -> H+ + N-Formimidoyl-L-glutamate  (cytosol)
   Genes: bin_15_metaspades__1_104

4. N-Formyl-L-glutamate amidohydrolase, EC 3.5.1.68
   H2O + N-Formyl-L-glutamate -> Formate + L-Glutamate + 2 H+  (cytosol)

5. Phosphoribosylpyrophosphate synthetase, EC 2.7.6.1
   ATP + Alpha-D-Ribose 5-phosphate <-> AMP + H+ + 5-Phospho-alpha-D-ribose 1-diphosphate  (cytosol)
   Genes: bin_15_metaspades__1_138

Subsystem: Histidine metabolism